Fatty acid metabolism - Bifidobacterium animalis subsp. lactis BB-12
KEGG pathway bbb01212
Organism: Bifidobacterium animalis subsp. lactis BB-12 (Prokaryotes > Bacteria > Actinomycetota > Bifidobacterium)
The steps and any description are KEGG's general ones. This genome's genes are matched to them by orthology.
Class: Pathway map

Fatty acid biosynthesis, elongation (module M00083, complete in this genome):
1) Acetyl-[acyl-carrier protein] + Malonyl-[acyl-carrier protein] => Acetoacetyl-[acp]. Acetyl-[acyl-carrier protein] + Malonyl-[acyl-carrier protein] <=> Acetoacetyl-[acp] + CO2 + Acyl-carrier protein (R04355, EC 2.3.1.-). Catalysed by fatty acid synthase, bacteria type: BIF_00783.
2) Acetoacetyl-[acp] => (3R)-3-Hydroxybutanoyl-[acyl-carrier protein]. (3R)-3-Hydroxybutanoyl-[acyl-carrier protein] + NADP+ <=> Acetoacetyl-[acp] + NADPH + H+ (R04533, EC 2.3.1.-). Catalysed by fatty acid synthase, bacteria type: BIF_00783.
3) (3R)-3-Hydroxybutanoyl-[acyl-carrier protein] => But-2-enoyl-[acyl-carrier protein]. (3R)-3-Hydroxybutanoyl-[acyl-carrier protein] <=> But-2-enoyl-[acyl-carrier protein] + H2O (R04428, EC 2.3.1.-). Catalysed by fatty acid synthase, bacteria type: BIF_00783.
4) But-2-enoyl-[acyl-carrier protein] => Butyryl-[acp]. Butyryl-[acp] + NAD+ <=> But-2-enoyl-[acyl-carrier protein] + NADH + H+ (R04429, EC 2.3.1.-). Catalysed by fatty acid synthase, bacteria type: BIF_00783.
5) Butyryl-[acp] + Malonyl-[acyl-carrier protein] => 3-Oxohexanoyl-[acp]. Butyryl-[acp] + Malonyl-[acyl-carrier protein] <=> 3-Oxohexanoyl-[acp] + CO2 + Acyl-carrier protein (R04952, EC 2.3.1.-). Catalysed by fatty acid synthase, bacteria type: BIF_00783.
6) 3-Oxohexanoyl-[acp] => (3R)-3-Hydroxyhexanoyl-[acyl-carrier protein]. (3R)-3-Hydroxyhexanoyl-[acyl-carrier protein] + NADP+ <=> 3-Oxohexanoyl-[acp] + NADPH + H+ (R04953, EC 2.3.1.-). Catalysed by fatty acid synthase, bacteria type: BIF_00783.
7) (3R)-3-Hydroxyhexanoyl-[acyl-carrier protein] => trans-Hex-2-enoyl-[acp]. (3R)-3-Hydroxyhexanoyl-[acyl-carrier protein] <=> trans-Hex-2-enoyl-[acp] + H2O (R04954, EC 2.3.1.-). Catalysed by fatty acid synthase, bacteria type: BIF_00783.
8) trans-Hex-2-enoyl-[acp] => Hexanoyl-[acp]. Hexanoyl-[acp] + NAD+ <=> trans-Hex-2-enoyl-[acp] + NADH + H+ (R04955, EC 2.3.1.-). Catalysed by fatty acid synthase, bacteria type: BIF_00783.
9) Hexanoyl-[acp] + Malonyl-[acyl-carrier protein] => 3-Oxooctanoyl-[acp]. Hexanoyl-[acp] + Malonyl-[acyl-carrier protein] <=> 3-Oxooctanoyl-[acp] + CO2 + Acyl-carrier protein (R04957, EC 2.3.1.-). Catalysed by fatty acid synthase, bacteria type: BIF_00783.
10) 3-Oxooctanoyl-[acp] => (3R)-3-Hydroxyoctanoyl-[acyl-carrier protein]. (3R)-3-Hydroxyoctanoyl-[acyl-carrier protein] + NADP+ <=> 3-Oxooctanoyl-[acp] + NADPH + H+ (R04536, EC 2.3.1.-). Catalysed by fatty acid synthase, bacteria type: BIF_00783.
11) (3R)-3-Hydroxyoctanoyl-[acyl-carrier protein] => trans-Oct-2-enoyl-[acp]. (3R)-3-Hydroxyoctanoyl-[acyl-carrier protein] <=> trans-Oct-2-enoyl-[acp] + H2O (R04537, EC 2.3.1.-). Catalysed by fatty acid synthase, bacteria type: BIF_00783.
12) trans-Oct-2-enoyl-[acp] => Octanoyl-[acp]. Octanoyl-[acp] + NAD+ <=> trans-Oct-2-enoyl-[acp] + NADH + H+ (R04958, EC 2.3.1.-). Catalysed by fatty acid synthase, bacteria type: BIF_00783.
13) Octanoyl-[acp] + Malonyl-[acyl-carrier protein] => 3-Oxodecanoyl-[acp]. Octanoyl-[acp] + Malonyl-[acyl-carrier protein] <=> 3-Oxodecanoyl-[acp] + CO2 + Acyl-carrier protein (R04960, EC 2.3.1.-). Catalysed by fatty acid synthase, bacteria type: BIF_00783.
14) 3-Oxodecanoyl-[acp] => (3R)-3-Hydroxydecanoyl-[acyl-carrier protein]. (3R)-3-Hydroxydecanoyl-[acyl-carrier protein] + NADP+ <=> 3-Oxodecanoyl-[acp] + NADPH (R04534, EC 2.3.1.-). Catalysed by fatty acid synthase, bacteria type: BIF_00783.
15) (3R)-3-Hydroxydecanoyl-[acyl-carrier protein] => trans-Dec-2-enoyl-[acp]. (3R)-3-Hydroxydecanoyl-[acyl-carrier protein] <=> trans-Dec-2-enoyl-[acp] + H2O (R04535, EC 2.3.1.-). Catalysed by fatty acid synthase, bacteria type: BIF_00783.
16) trans-Dec-2-enoyl-[acp] => Decanoyl-[acp]. Decanoyl-[acp] + NAD+ <=> trans-Dec-2-enoyl-[acp] + NADH + H+ (R04961, EC 2.3.1.-). Catalysed by fatty acid synthase, bacteria type: BIF_00783.
17) Decanoyl-[acp] + Malonyl-[acyl-carrier protein] => 3-Oxododecanoyl-[acp]. Decanoyl-[acp] + Malonyl-[acyl-carrier protein] <=> 3-Oxododecanoyl-[acp] + CO2 + Acyl-carrier protein (R04963, EC 2.3.1.-). Catalysed by fatty acid synthase, bacteria type: BIF_00783.
18) 3-Oxododecanoyl-[acp] => (3R)-3-Hydroxydodecanoyl-[acyl-carrier protein]. (3R)-3-Hydroxydodecanoyl-[acyl-carrier protein] + NADP+ <=> 3-Oxododecanoyl-[acp] + NADPH + H+ (R04964, EC 2.3.1.-). Catalysed by fatty acid synthase, bacteria type: BIF_00783.
19) (3R)-3-Hydroxydodecanoyl-[acyl-carrier protein] => trans-Dodec-2-enoyl-[acp]. (3R)-3-Hydroxydodecanoyl-[acyl-carrier protein] <=> trans-Dodec-2-enoyl-[acp] + H2O (R04965, EC 2.3.1.-). Catalysed by fatty acid synthase, bacteria type: BIF_00783.
20) trans-Dodec-2-enoyl-[acp] => Dodecanoyl-[acyl-carrier protein]. Dodecanoyl-[acyl-carrier protein] + NAD+ <=> trans-Dodec-2-enoyl-[acp] + NADH + H+ (R04724, EC 2.3.1.-). Catalysed by fatty acid synthase, bacteria type: BIF_00783.
21) Dodecanoyl-[acyl-carrier protein] + Malonyl-[acyl-carrier protein] => 3-Oxotetradecanoyl-[acp]. Dodecanoyl-[acyl-carrier protein] + Malonyl-[acyl-carrier protein] <=> 3-Oxotetradecanoyl-[acp] + CO2 + Acyl-carrier protein (R04726, EC 2.3.1.-). Catalysed by fatty acid synthase, bacteria type: BIF_00783.
22) 3-Oxotetradecanoyl-[acp] => (3R)-3-Hydroxytetradecanoyl-[acyl-carrier protein]. (3R)-3-Hydroxytetradecanoyl-[acyl-carrier protein] + NADP+ <=> 3-Oxotetradecanoyl-[acp] + NADPH + H+ (R04566, EC 2.3.1.-). Catalysed by fatty acid synthase, bacteria type: BIF_00783.
23) (3R)-3-Hydroxytetradecanoyl-[acyl-carrier protein] => trans-Tetradec-2-enoyl-[acp]. (3R)-3-Hydroxytetradecanoyl-[acyl-carrier protein] <=> trans-Tetradec-2-enoyl-[acp] + H2O (R04568, EC 2.3.1.-). Catalysed by fatty acid synthase, bacteria type: BIF_00783.
24) trans-Tetradec-2-enoyl-[acp] => Tetradecanoyl-[acp]. Tetradecanoyl-[acp] + NAD+ <=> trans-Tetradec-2-enoyl-[acp] + NADH + H+ (R04966, EC 2.3.1.-). Catalysed by fatty acid synthase, bacteria type: BIF_00783.
25) Tetradecanoyl-[acp] + Malonyl-[acyl-carrier protein] => 3-Oxohexadecanoyl-[acp]. Tetradecanoyl-[acp] + Malonyl-[acyl-carrier protein] <=> 3-Oxohexadecanoyl-[acp] + CO2 + Acyl-carrier protein (R04968, EC 2.3.1.-). Catalysed by fatty acid synthase, bacteria type: BIF_00783.
26) 3-Oxohexadecanoyl-[acp] => (3R)-3-Hydroxypalmitoyl-[acyl-carrier protein]. (3R)-3-Hydroxypalmitoyl-[acyl-carrier protein] + NADP+ <=> 3-Oxohexadecanoyl-[acp] + NADPH + H+ (R04543, EC 2.3.1.-). Catalysed by fatty acid synthase, bacteria type: BIF_00783.
27) (3R)-3-Hydroxypalmitoyl-[acyl-carrier protein] => trans-Hexadec-2-enoyl-[acp]. (3R)-3-Hydroxypalmitoyl-[acyl-carrier protein] <=> trans-Hexadec-2-enoyl-[acp] + H2O (R04544, EC 2.3.1.-). Catalysed by fatty acid synthase, bacteria type: BIF_00783.
28) trans-Hexadec-2-enoyl-[acp] => Hexadecanoyl-[acp]. Hexadecanoyl-[acp] + NAD+ <=> trans-Hexadec-2-enoyl-[acp] + NADH + H+ (R04969, EC 2.3.1.-). Catalysed by fatty acid synthase, bacteria type: BIF_00783.

Fatty acid biosynthesis, initiation (module M00082, partly present):
1) Acetyl-CoA => Malonyl-CoA. ATP + Acetyl-CoA + HCO3- <=> ADP + Orthophosphate + Malonyl-CoA (R00742, EC 6.4.1.2). Catalysed by acetyl-CoA/propionyl-CoA/long-chain acyl-CoA carboxylase, biotin carboxylase, biotin carboxyl carrier protein: BIF_01199.
2) Malonyl-CoA => Malonyl-[acyl-carrier protein]. Malonyl-CoA + Acyl-carrier protein <=> CoA + Malonyl-[acyl-carrier protein] (R01626, EC 2.3.1.-). Catalysed by fatty acid synthase, bacteria type: BIF_00783.
3) From the substrate of step 1: Acetyl-CoA => Acetyl-[acyl-carrier protein]. Acetyl-CoA + Acyl-carrier protein <=> CoA + Acetyl-[acyl-carrier protein] (R01624, EC 2.3.1.-). Catalysed by fatty acid synthase, bacteria type: BIF_00783.
4) Acetyl-[acyl-carrier protein] + Malonyl-[acyl-carrier protein] => Acetoacetyl-[acp]. Reaction R04355 (BIF_00783), as in step 1 of module M00083.

Further reactions:
  Hexadecanoic acid => Palmitoyl-CoA. ATP + Hexadecanoic acid + CoA <=> AMP + Palmitoyl-CoA + Diphosphate (R01280, EC 6.2.1.3). Catalysed by long-chain-fatty-acid---CoA ligase: BIF_00162, BIF_00380, BIF_00385, BIF_01159.
  Hexadecanoyl-[acp] => 3-Oxostearoyl-[acp]. Hexadecanoyl-[acp] + Malonyl-[acyl-carrier protein] <=> 3-Oxostearoyl-[acp] + Acyl-carrier protein + CO2 (R07762, EC 2.3.1.-). Catalysed by fatty acid synthase, bacteria type: BIF_00783.
  3-Oxostearoyl-[acp] => (3R)-3-Hydroxyoctadecanoyl-[acyl-carrier protein]. 3-Oxostearoyl-[acp] + NADPH + H+ <=> (3R)-3-Hydroxyoctadecanoyl-[acyl-carrier protein] + NADP+ (R07763, EC 2.3.1.-). Catalysed by fatty acid synthase, bacteria type: BIF_00783.
  (3R)-3-Hydroxyoctadecanoyl-[acyl-carrier protein] => (2E)-Octadecenoyl-[acp]. (3R)-3-Hydroxyoctadecanoyl-[acyl-carrier protein] <=> (2E)-Octadecenoyl-[acp] + H2O (R07764, EC 2.3.1.-). Catalysed by fatty acid synthase, bacteria type: BIF_00783.
  (2E)-Octadecenoyl-[acp] => Octadecanoyl-[acyl-carrier protein]. (2E)-Octadecenoyl-[acp] + NADH + H+ <=> Octadecanoyl-[acyl-carrier protein] + NAD+ (R07765, EC 2.3.1.-). Catalysed by fatty acid synthase, bacteria type: BIF_00783.
  Hexadecanoyl-[acp] => Palmitoyl-CoA. Hexadecanoyl-[acp] + CoA <=> Palmitoyl-CoA + Acyl-carrier protein (R10700, EC 2.3.1.-). Catalysed by fatty acid synthase, bacteria type: BIF_00783.

Modules complete in this genome:
  beta-Oxidation, acyl-CoA synthesis (M00086)
  Fatty acid biosynthesis, elongation (M00083)

Related pathways:
  Citrate cycle (TCA cycle)
